Lysine biosynthesis in Rickettsia rickettsii str. 'Sheila Smith'
Subsystem of 392021.5 (emmamglass/PATHGENN), a genome-scale metabolic model of Rickettsia rickettsii str. 'Sheila Smith'. It holds 7 reactions and 10 genes.
The model file names no subsystems; reactions are grouped by the subsystem or pathway that their identifiers have in BiGG, VMH, KEGG or MetaCyc, so a group may be only a fragment of its pathway.
Gene identifiers with a prefix, such as rri:A1G_01080, appear to be sequence matches in KEGG and can belong to other species.

reaction | equation | compartment | EC | gene rule | PMID
(S)-2,3,4,5-tetrahydropyridine-2,6-dicarboxylate:NAD(P)+ oxidoreductase | tetrahydrodipicolinate + NAD <-> Dihydrodipicolinate + NADH + H+ | cytosol | 1.3.1.26 | rri:A1G_01080 | -
(S)-2,3,4,5-tetrahydropyridine-2,6-dicarboxylate:NAD(P)+ oxidoreductase | NADP + tetrahydrodipicolinate <-> NADPH + H+ + Dihydrodipicolinate | cytosol | 1.3.1.26 | rri:A1G_01080 | -
Succinyl-Coa:2,3,4,5-Tetrahydropyridine-2,6-Dicarboxylate N-Succinyltransferase | H2O + Succinyl-CoA + tetrahydrodipicolinate <-> N-Succinyl-L-2-amino-6-oxopimelate + CoA | cytosol | 2.3.1.117 | rrj:RrIowa_0298 | -
N-Succinyl-LL-2,6-diaminoheptanedioate amidohydrolase | N-Succinyl-L-2,6-diaminopimelate + H2O <-> LL-2,6-Diaminopimelate + Succinate | cytosol | 3.5.1.18 | rri:A1G_07400 | -
DAPE | LL-2,6-Diaminopimelate <-> meso-2,6-Diaminopimelate | cytosol | 5.1.1.7 | rri:A1G_03270 | -
Udp-N-Acetylmuramoyl-L-Alanyl-D-Glutamate:(L)-Meso-2,6-Diaminoheptanedioate Gamma-Ligase (Adp-Forming) | meso-2,6-Diaminopimelate + ATP + UDP-N-acetylmuramoyl-L-alanyl-D-glutamate -> UDP-N-acetylmuramoyl-L-alanyl-D-gamma-glutamyl-meso-2-6-diaminopimelate + ADP + Phosphate + H+ | cytosol | 6.3.2.13 | dvn:HQ394_11135 or rri:A1G_05035 | -
UDP-N-acetylmuramoyl-L-alanyl-D-glutamyl-meso-2,6-diaminopimeloyl-D-alanyl-D-alanine synthetase | Ala-Ala + UDP-N-acetylmuramoyl-L-alanyl-D-gamma-glutamyl-meso-2-6-diaminopimelate + ATP <-> ADP + Phosphate + H+ + UDP-N-acetylmuramoyl-L-alanyl-D-glutamyl-6-carboxy-L-lysyl-D-alanyl- D-alanine | cytosol | 6.3.2.10, 6.3.2.15 | net:Neut_0907 or hmo:HM1_1592 or halk:CUU95_12670 or rri:A1G_05030 | -

Genes: net:Neut_0907, hmo:HM1_1592, halk:CUU95_12670, rri:A1G_05030, rri:A1G_01080, dvn:HQ394_11135, rri:A1G_05035, rrj:RrIowa_0298, rri:A1G_07400, rri:A1G_03270